A KEGG organism pathway
Organism: Shigella flexneri 2003036 (Prokaryotes > Bacteria > Enterobacteria > Shigella)
The steps and any description are KEGG's general ones. This genome's genes are matched to them by orthology.

Reactions:
- trans-3-Chloro-2-propene-1-ol => trans-3-Chloroallyl aldehyde. trans-3-Chloro-2-propene-1-ol + NAD+ <=> trans-3-Chloroallyl aldehyde + NADH + H+ (R05233, EC 1.1.1.1). Catalysed by acetaldehyde dehydrogenase / alcohol dehydrogenase: SFy_1786; alcohol dehydrogenase, propanol-preferring: SFy_2502; alcohol dehydrogenase: SFy_5170.
- cis-3-Chloro-2-propene-1-ol => cis-3-Chloroallyl aldehyde. cis-3-Chloro-2-propene-1-ol + NAD+ <=> cis-3-Chloroallyl aldehyde + NADH + H+ (R05234, EC 1.1.1.1). Catalysed by acetaldehyde dehydrogenase / alcohol dehydrogenase: SFy_1786; alcohol dehydrogenase, propanol-preferring: SFy_2502; alcohol dehydrogenase: SFy_5170.

The pathway described above: Chloroalkane and chloroalkene degradation - Shigella flexneri 2003036
KEGG pathway sfn00625
Class: Metabolism > Xenobiotics biodegradation and metabolism
